AGORA2 Klebsiella pneumoniae UHKPC27: Benzoate degradation
Organism: Klebsiella pneumoniae UHKPC27
19 reactions and 27 genes.
Reactions are grouped by the subsystem they have in other AGORA2 strains.

1. 2-Oxo-2,5-dihydrofuran-5-acetate delta3-delat2-isomerase, EC 5.3.3.4
   Muconolactone <=> 5-Oxo-4,5-dihydrofuran-2-acetate  (cytoplasm)
   Genes: HK58_RS16310

2. 3-oxoadipate enol-lactone hydrolase, EC 3.1.1.24
   5-Oxo-4,5-dihydrofuran-2-acetate + H2O => 3-Oxoadipate + H+  (cytoplasm)
   Genes: HK58_RS10230

3. 4-oxalocrotonate tautomerase, EC 5.3.2.6
   2-Hydroxymuconate <=> 4-Oxalocrotonate  (cytoplasm)
   Genes: HK58_RS19885

4. protocatechuate 3,4-dioxygenase, EC 1.13.11.3
   Protocatechuate + O2 => 3-Carboxy-cis,cis-muconate + 2 H+  (cytoplasm)
   Genes: HK58_RS16690 or HK58_RS16685

5. 2-Carboxy-2,5-dihydro-5-oxofuran-2-acetate lyase (decyclizing), EC 5.5.1.2
   2-Carboxy-2,5-dihydro-5-oxofuran-2-acetate <=> 3-Carboxy-cis,cis-muconate + H+  (cytoplasm)
   Genes: HK58_RS10235 or WP_071532361.1

6. benzoate 1,2-dioxygenase, EC 1.14.12.10
   benzoate + H+ + NADH + O2 => cis-1,2-dihydroxycyclohexa-3,5-diene-1-carboxylate + NAD+  (cytoplasm)
   Genes: HK58_RS16295 or HK58_RS16300 or WP_004151769.1

7. 1,2-dihydrodihydroxybenzoate dehydrogenase, EC 1.3.1.25
   cis-1,2-dihydroxycyclohexa-3,5-diene-1-carboxylate + NAD+ => Catechol + CO2 + H+ + NADH  (cytoplasm)
   Genes: HK58_RS16285 or WP_002893888.1

8. catechol 1,2-dioxygenase, EC 1.13.11.1
   Catechol + O2 => cis,cis-Muconate + H+  (cytoplasm)
   Genes: WP_002906469.1 or HK58_RS16305 or HK58_RS16305 or WP_002906469.1

9. muconate cycloisomerase, EC 5.5.1.1
   cis,cis-Muconate + H+ <=> mucolactone  (cytoplasm)
   Genes: HK58_RS16315 or WP_004151233.1

10. Benzoate 1,2-dioxygenase, NADP, EC 1.14.12.10
   benzoate + H+ + NADPH + O2 => cis-1,2-dihydroxycyclohexa-3,5-diene-1-carboxylate + NADP+  (cytoplasm)
   Genes: HK58_RS16295 or HK58_RS16300 or WP_004151769.1

11. benzoate 1,2-dioxygenase
   H+ + NADH + O2 + Toluate => cis-1,2-Dihydroxy-4-methylcyclohexa-3,5-diene-1-carboxylate + NAD+  (cytoplasm)
   Genes: HK58_RS23395

12. benzoylformate carboxy-lyase
   Benzoylformate + H+ <=> Benzaldehyde + CO2  (cytoplasm)
   Genes: HK58_RS23385 or HK58_RS04745

13. benzoate,NADH:oxygen oxidoreductase (1,2-hydroxylating)
   benzoate + H+ + NADH + O2 => 1,2-Dihydroxycyclohexa-3,5-diene-1-carboxylate + NAD+  (cytoplasm)
   Genes: WP_004151769.1

14. benzoate 1,2-dioxygenase
   H+ + m-toluate + NADH + O2 => 1,6-Dihydroxy-5-methylcyclohexa-2,4-dienecarboxylate + NAD+  (cytoplasm)
   Genes: HK58_RS23395

15. 4-Carboxy-2-hydroxymuconate semialdehyde Hydrolase
   4-Carboxy-2-hydroxymuconate semialdehyde + H2O <=> 4-Carboxy-2-oxo-4-pentenoate + Formate + H+  (cytoplasm)
   Genes: HK58_RS15800

16. 4-carboxymuconolactone decarboxylase, EC 4.1.1.44
   2-Carboxy-2,5-dihydro-5-oxofuran-2-acetate + H+ => 5-Oxo-4,5-dihydrofuran-2-acetate + CO2  (cytoplasm)
   Genes: WP_004143067.1 or WP_002916291.1 or HK58_RS07195 or HK58_RS00925 or HK58_RS10620 or HK58_RS10225 or WP_002882947.1

17. catechol:oxygen 1,2-oxidoreductase
   3-Chlorocatechol + O2 <=> 2-Chloro-cis,cis-muconate + 2 H+  (cytoplasm)
   Genes: WP_002906469.1 or HK58_RS16305

18. catechol:oxygen 1,2-oxidoreductase
   O2 + 3,4,6-Trichlorocatechol <=> 2 H+ + 2,3,5-Trichloro-cis,cis-muconate  (cytoplasm)
   Genes: WP_002906469.1 or HK58_RS16305

19. catechol 1,2-dioxygenase
   4-Chlorocatechol + O2 <=> 3-Chloro-cis,cis-muconate + 2 H+  (cytoplasm)
   Genes: HK58_RS16305 or WP_002906469.1